One subsystem of Path2Models BMID000000140874, a genome-scale metabolic model of Streptococcus pyogenes serotype M49 (strain NZ131): 3 reactions and 3 genes.
The model assigns no subsystems; reactions are grouped by the KEGG pathway of their KEGG reaction, so a group may be only a fragment of its pathway. Arrows are two-way because the pipeline did not curate directions.

reaction | equation | compartment | EC | gene rule | PMID
acetaldehyde:NAD+ oxidoreductase (CoA-acetylating) | H(+) + NADH(2-) + acetyl-CoA(4-) <=> CoA + acetaldehyde + NAD(+) | intracellular | 1.2.1.10 | Spy49_0038 | -
R03966 | (3E)-2-oxohex-3-enedioate <=> (3E)-2-oxohex-3-enedioate | intracellular | 5.3.2.-, 5.3.2.6 | Spy49_0892c or MetaCyc_GC4Q_1079_MONOMER | -
4-Oxalocrotonate carboxy-lyase | H(+) + (3E)-2-oxohex-3-enedioate <=> CO(2) + 2-Hydroxy-2,4-pentadienoate | intracellular | 4.1.1.77 | - | -

Genes: Spy49_0892c, MetaCyc_GC4Q_1079_MONOMER, Spy49_0038

Subsystem: Dioxin degradation